filtered-Reactions.tbl (DriesClose/Validation-PaRMMoSaHN): rosmarinic acid biosynthesis I
Organism: an organism or community that the file does not name
3 reactions and 8 genes.

reaction | equation | compartment | EC | gene rule | PMID
L-Tryptophan:2-oxoglutarate aminotransferase | 2-Oxoglutarate + L-Tryptophan ⇌ L-Glutamate + Indolepyruvate | cytosol | 2.6.1.1, 2.6.1.57, 2.6.1.27 | NOEMGP_12130 or NOEMGP_17970 or NOEMGP_22015 | -
5-Hydroxy-L-tryptophan:2-oxoglutarate aminotransferase | 2-Oxoglutarate + 5-Hydroxy-L-tryptophan ⇌ L-Glutamate + 5-Hydroxyindolepyruvate | cytosol | 2.6.1.1, 2.6.1.57, 2.6.1.27 | NOEMGP_12130 or NOEMGP_17970 or NOEMGP_22015 | -
L-phenylalanine ammonia-lyase (trans-cinnamate-forming) | L-Phenylalanine → NH3 + (E)-Cinnamate | cytosol | 4.3.1.23, 4.3.1.25 | NOEMGP_00750 or NOEMGP_14320 or NOEMGP_14570 or NOEMGP_14590 or NOEMGP_16815 | -

Genes: NOEMGP_12130, NOEMGP_17970, NOEMGP_22015, NOEMGP_00750, NOEMGP_14320, NOEMGP_14570, NOEMGP_14590, NOEMGP_16815